One subsystem of SRR9222354.asm1 (Gibbons-Lab/2021_microbiome_course_data), a genome-scale metabolic model of an organism or community that the file does not name: 9 reactions and 8 genes.
The model file names no subsystems; reactions are grouped by the subsystem or pathway that their identifiers have in BiGG, VMH, KEGG or MetaCyc, so a group may be only a fragment of its pathway.

1. A6PAG
   ATP + D-Galactose -> ADP + D-Galactose 6-phosphate + H+  (cytosol)
   Genes: k79_91_24

2. A6PAG2
   ATP + Beta D-Galactose -> ADP + D-Galactose 6-phosphate + H+  (cytosol)
   Genes: k79_91_24

3. ABFPT2
   ATP + Beta-D-fructose -> ADP + D-Fructose 6-phosphate + H+  (cytosol)

4. CD6P
   CTP + D-Fructose 6-phosphate -> CDP + D-Fructose 1,6-bisphosphate + H+  (cytosol)
   Genes: k79_91_84

5. ID6P
   D-Fructose 6-phosphate + ITP -> D-Fructose 1,6-bisphosphate + H+ + IDP  (cytosol)
   Genes: k79_91_84

6. UTP:D-fructose-6-phosphate 1-phosphotransferase EC:2.7.1.11
   D-Fructose 6-phosphate + UTP -> D-Fructose 1,6-bisphosphate + H+ + UDP  (cytosol)
   Genes: k79_91_84

7. D Fructose 1 phosphate D glyceraldehyde 3 phosphate lyase, EC 4.1.2.13
   D-Fructose 1-phosphate <-> Dihydroxyacetone phosphate + D-Glyceraldehyde  (cytosol)
   Genes: k79_68_13 or k79_84_23

8. Mannose 1 phosphate guanylyltransferase, EC 2.7.7.13
   GTP + H+ + D-Mannose 1-phosphate -> GDP-D-mannose + Diphosphate  (cytosol)
   Genes: k79_21_2 or k79_21_8 or k79_48_19

9. D sorbitol dehydrogenase  D fructose producing, EC 1.1.1.14, 1.1.1.15
   NAD+ + D-Sorbitol -> D-Fructose + H+ + NADH  (cytosol)
   Genes: k79_16_50

Subsystem: Fructose and mannose metabolism